Cyanoamino acid metabolism - Arsenophonus apicola aApi_AU
KEGG pathway aapc00460
Organism: Arsenophonus apicola aApi_AU (Prokaryotes > Bacteria > Enterobacteria > Arsenophonus)
Genes are placed on KEGG's reference pathway by orthology. The organism may not use every step.
Only part of this genome's gene assignments is listed here.
Class: Metabolism > Metabolism of other amino acids

Reactions:
* alpha-Aminopropiononitrile => Alanine. alpha-Aminopropiononitrile + 2 H2O <=> Alanine + Ammonia (R03542, EC 3.5.5.1). Catalysed by nitrilase: QG404_02365.
* gamma-Amino-gamma-cyanobutanoate => Glutamate. gamma-Amino-gamma-cyanobutanoate + 2 H2O <=> Glutamate + Ammonia (R01887, EC 3.5.5.1). Catalysed by nitrilase: QG404_02365.
* L-Aspartate => L-Asparagine. ATP + L-Aspartate + Ammonia <=> AMP + Diphosphate + L-Asparagine (R00483, EC 6.3.1.1). Catalysed by aspartate--ammonia ligase: asnA (QG404_14925).
* L-Asparagine => L-Aspartate. L-Asparagine + H2O <=> L-Aspartate + Ammonia (R00485, EC 3.5.1.1). Catalysed by L-asparaginase: ansA (QG404_08145), ansB (QG404_10270), ansB (QG404_11670).
* Glycine <=> L-Serine. 5,10-Methylenetetrahydrofolate + Glycine + H2O <=> Tetrahydrofolate + L-Serine (R00945, EC 2.1.2.1). Catalysed by glycine hydroxymethyltransferase: glyA (QG404_05795).
